dTDP-sibirosamine biosynthesis in an organism or community that the file does not name
Subsystem of filtered-Reactions.tbl (DriesClose/Validation-PaRMMoSaHN), a genome-scale metabolic model of an organism or community that the file does not name. It holds 3 reactions and 2 genes.

- Glucose-1-phosphate + TTP <-> PPi + dTDPglucose in the cytosol. dTTP:alpha-D-glucose-1-phosphate thymidylyltransferase (EC 2.7.7.24), encoded by EABAIN_01160.
- dTDPglucose -> H2O + dTDP-4-oxo-6-deoxy-D-glucose in the cytosol. dTDPglucose 4,6-hydro-lyase (EC 4.2.1.46), encoded by EABAIN_01180.
- dTDP-4-oxo-6-deoxy-D-glucose <-> dTDP-4-oxo-L-rhamnose in the cytosol. dTDP-4-dehydro-6-deoxy-D-glucose 3,5-epimerase (EC 5.1.3.13), no gene assigned.

Genes: EABAIN_01160, EABAIN_01180